Squalene and cholesterol synthesis in Enterococcus mundtii CRL35
Subsystem of AGORA2 Enterococcus mundtii CRL35, a genome-scale metabolic model of Enterococcus mundtii CRL35, version 2.01. It holds 5 reactions and 5 genes.

reaction | equation | compartment | EC | gene rule | PMID
Hydroxymethylglutaryl CoA synthase | Coenzyme A + proton + Hydroxymethylglutaryl-CoA <-> Acetoacetyl-CoA + Acetyl-CoA + Water | cytosol | 2.3.3.10 | AK89_RS11360 | -
Mevalonate Kinase (ATP) Cytosol | ATP + (R)-mevalonate -> (R)-5-phosphonatomevalonate(3-) + ADP + proton | cytosol | - | AK89_RS07685 | -
Phosphomevalonate Kinase, Cytosol | (R)-5-phosphonatomevalonate(3-) + ATP -> (R)-5-Diphosphomevalonate + ADP | cytosol | - | AK89_RS07695 | -
Diphosphomevalonate Decarboxylase, Cytosol | (R)-5-Diphosphomevalonate + ATP -> ADP + Carbon dioxide + Isopentenyl diphosphate + hydrogenphosphate | cytosol | - | AK89_RS07690 | -
Isopentenyl-Diphosphate D-Isomerase | Isopentenyl diphosphate <-> Dimethylallyl diphosphate | cytosol | 5.3.3.2 | AK89_RS07700 | -